One subsystem of YT_bin_6_pep (JianfengLiu1/Biohydrogen_GEMs_iMeta), a genome-scale metabolic model of an organism or community that the file does not name: 3 reactions and 2 genes.
The model file names no subsystems; reactions are grouped by the subsystem or pathway that their identifiers have in BiGG, VMH, KEGG or MetaCyc, so a group may be only a fragment of its pathway.

reaction | equation | compartment | EC | gene rule | PMID
B-ketoacyl synthetase (octadecanoate) | Acetyl-CoA + 23 H+ + 8 Malonyl CoA + 16 NADPH => 8 CO2 + 9 CoA + 7 H2O + 16 NADP+ + Octadecanoate (n-C18:0) | cytosol | 2.3.1.41 | YT_bin_6_GM000320 or (YT_bin_6_GM000318 and YT_bin_6_GM000320) | -
B-ketoacyl synthetase (n-C18:1) | Acetyl-CoA + 22 H+ + 8 Malonyl CoA + 15 NADPH => 8 CO2 + 9 CoA + 7 H2O + 15 NADP+ + Octadecenoate (n-C18:1) | cytosol | - | YT_bin_6_GM000320 or (YT_bin_6_GM000318 and YT_bin_6_GM000320) | -
B-ketoacyl synthetase (n-C16:1) | Acetyl-CoA + 19 H+ + 7 Malonyl CoA + 13 NADPH => 7 CO2 + 8 CoA + 6 H2O + Hexadecenoate (n-C16:1) + 13 NADP+ | cytosol | - | YT_bin_6_GM000320 or (YT_bin_6_GM000318 and YT_bin_6_GM000320) | -

Subsystem: Fatty acid synthesis